Pyrimidine metabolism in Lacticaseibacillus rhamnosus
Subsystem of Lactobacillus rhamnosus strain Lrh3 (Tjmoutinho/Lactobacillus), a genome-scale metabolic model of Lacticaseibacillus rhamnosus. It holds 45 reactions and 41 genes.
The model file names no subsystems; reactions are grouped by the subsystem or pathway that their identifiers have in BiGG, VMH, KEGG or MetaCyc, so a group may be only a fragment of its pathway.

1. ATP:CMP phosphotransferase (rxn00364_c), EC 2.7.4.14, 2.7.4.25
   ATP + CMP + H+ <-> ADP + CDP  (cytosol)
   Genes: 47715_._157_._peg_._1803

2. 2'-Deoxycytidine diphosphate:oxidized-thioredoxin 2'-oxidoreductase (rxn06076_c), EC 1.17.4.1
   CDP + trdrd -> H2O + dCDP + trdox  (cytosol)
   Genes: (47715_._157_._peg_._1717 or 47715_._157_._peg_._1965) and 47715_._157_._peg_._1718 and 47715_._157_._peg_._3089

3. ATP:dCDP phosphotransferase (rxn01673_c), EC 2.7.4.6
   ATP + dCDP <-> ADP + dCTP  (cytosol)
   Genes: 47715_._157_._peg_._2704

4. dCTP aminohydrolase (dUMP-forming) (rxn05059_c), EC 3.5.4.30
   2 H2O + dCTP <-> PPi + NH3 + H+ + dUMP  (cytosol)
   Genes: 47715_._157_._peg_._1751

5. ATP:deoxyuridine 5'-phosphotransferase (rxn01518_c), EC 2.7.1.21
   ATP + Deoxyuridine <-> ADP + H+ + dUMP  (cytosol)
   Genes: 47715_._157_._peg_._2164

6. ATP:dUMP phosphotransferase (rxn01517_c), EC 2.7.4.4, 2.7.4.9
   ATP + H+ + dUMP <-> ADP + dUDP  (cytosol)
   Genes: 47715_._157_._peg_._704

7. ATP:dUDP phosphotransferase (rxn01678_c), EC 2.7.4.6
   ATP + dUDP <-> ADP + dUTP  (cytosol)
   Genes: 47715_._157_._peg_._2704

8. dUTP nucleotidohydrolase (rxn01519_c), EC 3.6.1.19, 3.6.1.23
   H2O + dUTP -> PPi + 2 H+ + dUMP  (cytosol)
   Genes: 47715_._157_._peg_._1058 or 47715_._157_._peg_._1691

9. 5,10-Methylenetetrahydrofolate:dUMP C-methyltransferase (rxn01520_c), EC 2.1.1.45
   5-10-Methylenetetrahydrofolate + dUMP -> dTMP + Dihydrofolate  (cytosol)
   Genes: 47715_._157_._peg_._1920

10. ATP:thymidine 5'-phosphotransferase (rxn01143_c), EC 2.7.1.21
   ATP + Thymidine <-> ADP + H+ + dTMP  (cytosol)
   Genes: 47715_._157_._peg_._2164

11. ATP:dTMP phosphotransferase (rxn01513_c), EC 2.7.4.12, 2.7.4.13, 2.7.4.9
   ATP + H+ + dTMP <-> ADP + dTDP  (cytosol)
   Genes: 47715_._157_._peg_._1849

12. ATP:dTDP phosphotransferase (rxn01512_c), EC 2.7.4.6
   ATP + dTDP <-> ADP + TTP  (cytosol)
   Genes: 47715_._157_._peg_._2704

13. ATP:dCMP phosphotransferase (rxn01219_c), EC 2.7.4.14, 2.7.4.25
   ATP + H+ + dCMP <-> ADP + dCDP  (cytosol)
   Genes: 47715_._157_._peg_._1803

14. NADPH:oxidized-thioredoxin oxidoreductase (rxn05289_c), EC 1.6.4.5, 1.8.1.9
   NADPH + H+ + trdox <-> NADP + trdrd  (cytosol)
   Genes: 47715_._157_._peg_._2730 or 47715_._157_._peg_._3134

15. 2'-Deoxyuridine 5'-triphosphate:oxydized-thioredoxin 2'-oxidoreductase (rxn05235_c), EC 1.17.4.2
   CTP + trdrd -> H2O + dCTP + trdox  (cytosol)
   Genes: 47715_._157_._peg_._2185

16. 2'-Deoxyuridine 5'-triphosphate:oxydized-thioredoxin 2'-oxidoreductase (rxn05236_c), EC 1.17.4.2
   UTP + trdrd -> H2O + dUTP + trdox  (cytosol)
   Genes: 47715_._157_._peg_._2185

17. 2'-Deoxyuridine 5'-diphosphate:oxidized-thioredoxin 2'-oxidoreductase (rxn06075_c), EC 1.17.4.1
   UDP + trdrd -> H2O + dUDP + trdox  (cytosol)
   Genes: (47715_._157_._peg_._1717 or 47715_._157_._peg_._1965) and 47715_._157_._peg_._1718 and 47715_._157_._peg_._3089

18. ATP:CDP phosphotransferase (rxn00409_c), EC 2.7.4.6
   ATP + CDP <-> ADP + CTP  (cytosol)
   Genes: 47715_._157_._peg_._2704

19. UTP:ammonia ligase(ADP-forming) (rxn00410_c), EC 6.3.4.2
   ATP + NH3 + UTP <-> ADP + Phosphate + CTP + 2 H+  (cytosol)
   Genes: 47715_._157_._peg_._2136 or 47715_._157_._peg_._2232

20. dCMP aminohydrolase (rxn01217_c), EC 3.5.4.12
   H2O + H+ + dCMP -> NH3 + dUMP  (cytosol)
   Genes: 47715_._157_._peg_._937

21. (S)-Dihydroorotate amidohydrolase (rxn01465_c), EC 3.5.2.3
   H2O + S-Dihydroorotate <-> H+ + N-Carbamoyl-L-aspartate  (cytosol)
   Genes: 47715_._157_._peg_._568

22. ITP:cytidine 5'-phosphotransferase (rxn00707_c), EC 2.7.1.48
   ITP + Cytidine <-> CMP + H+ + IDP  (cytosol)
   Genes: 47715_._157_._peg_._1803

23. ITP:uridine 5'-phosphotransferase (rxn00715_c), EC 2.7.1.48
   ITP + Uridine <-> H+ + IDP + UMP  (cytosol)
   Genes: 47715_._157_._peg_._1703

24. GTP:uridine 5'-phosphotransferase (rxn00713_c), EC 2.7.1.48
   GTP + Uridine <-> GDP + H+ + UMP  (cytosol)
   Genes: 47715_._157_._peg_._1703

25. ATP:UMP phosphotransferase (rxn00119_c), EC 2.7.4.14, 2.7.4.22, 2.7.4.4
   ATP + H+ + UMP <-> ADP + UDP  (cytosol)
   Genes: 47715_._157_._peg_._2092 or 47715_._157_._peg_._704

26. ATP:uridine 5'-phosphotransferase (rxn00709_c), EC 2.7.1.48
   ATP + Uridine <-> ADP + H+ + UMP  (cytosol)
   Genes: 47715_._157_._peg_._1703

27. GTP:cytidine 5'-phosphotransferase (rxn00369_c), EC 2.7.1.-, 2.7.1.48
   GTP + Cytidine <-> GDP + CMP + H+  (cytosol)
   Genes: 47715_._157_._peg_._1703

28. 2',3'-Cyclic CMP 3'-nucleotidohydrolase (rxn02762_c), EC 3.1.4.16
   H2O + 2',3'-Cyclic CMP -> H+ + 3'-CMP  (cytosol)
   Genes: 47715_._157_._peg_._1793

29. 2',3'-Cyclic UMP 3'-nucleotidohydrolase (rxn02522_c), EC 3.1.4.16
   H2O + 2',3'-Cyclic UMP -> H+ + 3'-UMP  (cytosol)
   Genes: 47715_._157_._peg_._1793

30. hydrogen-carbonate:L-glutamine amido-ligase (ADP-forming, carbamate-phosphorylating) (rxn00414_c), EC 6.3.5.5
   H2O + 2 ATP + L-Glutamine + H2CO3 -> 2 ADP + Phosphate + L-Glutamate + 2 H+ + Carbamoylphosphate  (cytosol)
   Genes: (47715_._157_._peg_._566 or 47715_._157_._peg_._790) and 47715_._157_._peg_._567

31. Carbamoyl-phosphate:L-aspartate carbamoyltransferase (rxn01018_c), EC 2.1.3.2
   L-Aspartate + Carbamoylphosphate -> Phosphate + H+ + N-Carbamoyl-L-aspartate  (cytosol)
   Genes: 47715_._157_._peg_._569

32. ATP:cytidine 5'-phosphotransferase (rxn00365_c), EC 2.7.1.-, 2.7.1.213, 2.7.1.48
   ATP + Cytidine <-> ADP + CMP + H+  (cytosol)
   Genes: 47715_._157_._peg_._1703

33. Deoxycytidine aminohydrolase (rxn01800_c), EC 3.5.4.14, 3.5.4.5
   H2O + H+ + Deoxycytidine -> NH3 + Deoxyuridine  (cytosol)
   Genes: 47715_._157_._peg_._1751 or 47715_._157_._peg_._3075

34. deoxyuridine:orthophosphate 2-deoxy-D-ribosyltransferase (rxn01799_c), EC 2.4.2.1, 2.4.2.23, 2.4.2.3
   Phosphate + Deoxyuridine <-> Uracil + deoxyribose-1-phosphate  (cytosol)
   Genes: 47715_._157_._peg_._2815 or 47715_._157_._peg_._2531

35. uracil hydro-lyase (adding D-ribose 5-phosphate;pseudouridine-5'-phosphate-forming) (rxn00776_c), EC 3.2.-.-, 4.2.1.70
   Uracil + ribose-5-phosphate -> H2O + Pseudouridine 5'-phosphate  (cytosol)
   Genes: (47715_._157_._peg_._1627 or 47715_._157_._peg_._1779) and 47715_._157_._peg_._1663 and 47715_._157_._peg_._2374

36. UMP:diphosphate phospho-alpha-D-ribosyltransferase (rxn00711_c), EC 2.4.2.9
   Uracil + PRPP -> PPi + H+ + UMP  (cytosol)
   Genes: 47715_._157_._peg_._2157 and 47715_._157_._peg_._571

37. Uridine:phosphate alpha-D-ribosyltransferase (rxn01366_c), EC 2.4.2.2, 2.4.2.3
   Phosphate + Uridine <-> Uracil + Ribose 1-phosphate  (cytosol)
   Genes: 47715_._157_._peg_._2531

38. Cytidine:orthophosphate alpha-D-ribosyltransferase (rxn01648_c), EC 2.4.2.2
   Phosphate + Cytidine <-> Cytosine + Ribose 1-phosphate  (cytosol)
   Genes: 47715_._157_._peg_._2531

39. (S)-dihydroorotate:fumarate oxidoreductase (rxn01360_c), EC 1.3.3.1, 1.3.98.1
   O2 + S-Dihydroorotate -> H2O2 + Orotate  (cytosol)
   Genes: 47715_._157_._peg_._887

40. Orotidine-5'-phosphate:diphosphate phospho-alpha-D-ribosyl-transferase (rxn01362_c), EC 2.4.2.10
   PRPP + Orotate -> PPi + H+ + Orotidylic acid  (cytosol)
   Genes: 47715_._157_._peg_._1135 or (47715_._157_._peg_._1207 or 47715_._157_._peg_._2710)

41. orotidine-5'-phosphate carboxy-lyase (UMP-forming) (rxn00710_c), EC 4.1.1.23
   H+ + Orotidylic acid -> CO2 + UMP  (cytosol)
   Genes: 47715_._157_._peg_._1136

42. Cytidine aminohydrolase (rxn01368_c), EC 3.5.4.5
   H2O + H+ + Cytidine -> NH3 + Uridine  (cytosol)
   Genes: 47715_._157_._peg_._1751 or 47715_._157_._peg_._3075

43. ATP:UDP phosphotransferase (rxn00117_c), EC 2.7.4.6
   ATP + UDP <-> ADP + UTP  (cytosol)
   Genes: 47715_._157_._peg_._2704

44. UTP:L-glutamine amido-ligase (ADP-forming) (rxn00412_c), EC 6.3.4.2
   H2O + ATP + L-Glutamine + UTP -> ADP + Phosphate + L-Glutamate + CTP + 2 H+  (cytosol)
   Genes: 47715_._157_._peg_._2136 or 47715_._157_._peg_._2232

45. UTP:cytidine 5'-phosphotransferase (rxn00368_c), EC 2.7.1.48
   UTP + Cytidine <-> UDP + CMP + H+  (cytosol)
   Genes: 47715_._157_._peg_._1703

Genes: 47715_._157_._peg_._1803, 47715_._157_._peg_._2704, 47715_._157_._peg_._2185, 47715_._157_._peg_._1136, 47715_._157_._peg_._937, 47715_._157_._peg_._1135, 47715_._157_._peg_._1207, 47715_._157_._peg_._2710, 47715_._157_._peg_._568, 47715_._157_._peg_._1703, 47715_._157_._peg_._1793, 47715_._157_._peg_._2164, 47715_._157_._peg_._1627, 47715_._157_._peg_._1779, 47715_._157_._peg_._1663, 47715_._157_._peg_._2374, 47715_._157_._peg_._2157, 47715_._157_._peg_._571, 47715_._157_._peg_._2136, 47715_._157_._peg_._2232, 47715_._157_._peg_._569, 47715_._157_._peg_._566, 47715_._157_._peg_._790, 47715_._157_._peg_._567, 47715_._157_._peg_._1751, 47715_._157_._peg_._2531, 47715_._157_._peg_._704, 47715_._157_._peg_._3075, 47715_._157_._peg_._887, 47715_._157_._peg_._1717, 47715_._157_._peg_._1965, 47715_._157_._peg_._1718, 47715_._157_._peg_._3089, 47715_._157_._peg_._2092, 47715_._157_._peg_._2815, 47715_._157_._peg_._1058, 47715_._157_._peg_._1691, 47715_._157_._peg_._1849, 47715_._157_._peg_._2730, 47715_._157_._peg_._3134, 47715_._157_._peg_._1920